Path2Models BMID000000142381: Benzoate degradation
Organism: Rhizobium tropici CIAT 899
16 reactions and 25 genes.
The model assigns no subsystems; reactions are grouped by the KEGG pathway of their KEGG reaction, so a group may be only a fragment of its pathway. Arrows are two-way because the pipeline did not curate directions.

- H2O + crotonoyl-CoA(4-) <=> (S)-3-hydroxybutanoyl-CoA(4-) in the intracellular. (S)-3-Hydroxybutanoyl-CoA hydro-lyase (EC 4.2.1.-, 4.2.1.116, 4.2.1.17, 4.2.1.55), encoded by RTCIAT899_CH02205 or RTCIAT899_CH03060 or RTCIAT899_CH03130.
- H(+) + acetoacetyl-CoA(4-) + NADPH <=> (S)-3-hydroxybutanoyl-CoA(4-) + NADP(+) in the intracellular. (S)-3-Hydroxybutanoyl-CoA:NADP+ oxidoreductase (EC 1.1.1.157, 1.1.1.35), encoded by RTCIAT899_CH16345 or RTCIAT899_PB02050 or RTCIAT899_CH03060 or RTCIAT899_CH14295.
- H2O + 3,4-dihydroxybenzoate + NADP(+) <=> H(+) + 4-hydroxybenzoate + dioxygen + NADPH in the intracellular. 4-hydroxybenzoate,NADPH:oxygen oxidoreductase (3-hydroxylating) (EC 1.14.13.2, 1.14.13.33), encoded by RTCIAT899_PC07405.
- H2O + 4-hydroxybenzoyl-CoA(4-) <=> H(+) + CoA + 4-hydroxybenzoate in the intracellular. 4-Hydroxybenzoyl-CoA hydrolase (EC 3.1.2.23), encoded by RTCIAT899_CH14285.
- diphosphate(3-) + AMP + 4-hydroxybenzoyl-CoA(4-) <=> CoA + 4-hydroxybenzoate + ATP in the intracellular. 4-Hydroxybenzoate:CoA ligase (AMP-forming) (EC 6.2.1.27), encoded by RTCIAT899_CH14285.
- H2O + 3,4-dihydroxybenzoate + NAD(+) <=> H(+) + NADH(2-) + 4-hydroxybenzoate + dioxygen in the intracellular. 4-hydroxybenzoate,NADH:oxygen oxidoreductase (3-hydroxylating) (EC 1.14.13.33), encoded by RTCIAT899_PC07405.
- H(+) + NADH(2-) + benzene + dioxygen <=> cis-1,2-dihydrobenzene-1,2-diol + NAD(+) in the intracellular. benzene,NADH:oxygene 1,2-oxidoreductase (EC 1.14.12.3), encoded by RTCIAT899_PC07060.
- 2 H(+) + 3-carboxy-cis,cis-muconate(3-) <=> 3,4-dihydroxybenzoate + dioxygen in the intracellular. Protocatechuate:oxygen 3,4-oxidoreductase (decyclizing) (EC 1.13.11.3), encoded by RTCIAT899_PC07370 or RTCIAT899_PC07375.
- H(+) + 4-Carboxy-2-hydroxymuconate semialdehyde <=> 3,4-dihydroxybenzoate + dioxygen in the intracellular. Protocatechuate:oxygen 4,5-oxidoreductase (decyclizing) (EC 1.13.11.8), encoded by RTCIAT899_PC02990.
- 2 H(+) + cis,cis-muconate <=> catechol + dioxygen in the intracellular. Catechol:oxygen 1,2-oxidoreductase(decyclizing) (EC 1.13.11.1), encoded by RTCIAT899_PC07960.
- CoA + acetoacetyl-CoA(4-) <=> 2 acetyl-CoA(4-) in the intracellular. Acetyl-CoA:acetyl-CoA C-acetyltransferase (EC 2.3.1.16, 2.3.1.9), encoded by RTCIAT899_CH03055 or RTCIAT899_CH17580 or RTCIAT899_CH18015.
- H(+) + 3-carboxy-cis,cis-muconate(3-) <=> 2-(carboxylatomethyl)-5-oxo-2,5-dihydro-2-furoate(2-) in the intracellular. 2-Carboxy-2,5-dihydro-5-oxofuran-2-acetate lyase (decyclizing) (EC 5.5.1.2), encoded by RTCIAT899_PC07365.
- H(+) + 2-(carboxylatomethyl)-5-oxo-2,5-dihydro-2-furoate(2-) <=> CO(2) + 5-oxo-4,5-dihydro-2-furylacetate in the intracellular. 4-Carboxymuconolactone carboxy-lyase (EC 4.1.1.44), encoded by RTCIAT899_PA00640 or RTCIAT899_PA00790 or RTCIAT899_PC07380.
- H2O + 5-oxo-4,5-dihydro-2-furylacetate <=> H(+) + 3-oxoadipate in the intracellular. 4-carboxymethylbut-3-en-4-olide enol-lactonohydrolase (EC 3.1.1.24), encoded by RTCIAT899_PC07385 or RTCIAT899_PC07845.
- 3-oxoadipate + succinyl-CoA(5-) <=> 3-oxoadipyl-CoA(5-) + succinate(2-) in the intracellular. Succinyl-CoA:3-oxoadipate CoA-transferase (EC 2.8.3.6), encoded by RTCIAT899_PC07420 or RTCIAT899_PC07425.
- (3E)-2-oxohex-3-enedioate <=> (3E)-2-oxohex-3-enedioate in the intracellular. R03966 (EC 5.3.2.-, 5.3.2.6), encoded by RTCIAT899_PC03405.

Genes: RTCIAT899_CH02205, RTCIAT899_CH03060, RTCIAT899_CH03130, RTCIAT899_CH03055, RTCIAT899_CH17580, RTCIAT899_CH18015, RTCIAT899_CH14285, RTCIAT899_PC07060, RTCIAT899_PC07405, RTCIAT899_PC07370, RTCIAT899_PC07375, RTCIAT899_PC02990, RTCIAT899_PC07365, RTCIAT899_PA00640, RTCIAT899_PA00790, RTCIAT899_PC07380, RTCIAT899_CH16345, RTCIAT899_PB02050, RTCIAT899_CH14295, RTCIAT899_PC07385, RTCIAT899_PC07845, RTCIAT899_PC07960, RTCIAT899_PC07420, RTCIAT899_PC07425, RTCIAT899_PC03405